Nucleotide metabolism - Leclercia sp. Colony189
KEGG pathway ler01232
Organism: Leclercia sp. Colony189 (Prokaryotes > Bacteria > Enterobacteria > Leclercia)
Derived from the reference map by orthology, which does not show that the pathway is active here.
Class: Pathway map

Deoxyribonucleotide biosynthesis, ADP/GDP/CDP/UDP => dATP/dGTP/dCTP/dUTP (module M00053, complete in this genome):
(1) ADP => dADP. dADP + Thioredoxin disulfide + H2O <=> Thioredoxin + ADP (R02017, EC 1.17.4.1). Catalysed by ribonucleoside-diphosphate reductase alpha chain: nrdA (GNG29_15620), nrdE (GNG29_17955); ribonucleoside-diphosphate reductase beta chain: nrdB (GNG29_15625), nrdF (GNG29_17960).
(2) dADP <=> dATP. ATP + dADP <=> ADP + dATP (R01137, EC 2.7.4.6). Catalysed by nucleoside-diphosphate kinase: GNG29_16650.
(3) New starting compound: GDP => dGDP. dGDP + Thioredoxin disulfide + H2O <=> GDP + Thioredoxin (R02019, EC 1.17.4.1). Catalysed by ribonucleoside-diphosphate reductase alpha chain: nrdA, nrdE; ribonucleoside-diphosphate reductase beta chain: nrdB, nrdF.
(4) dGDP <=> dGTP. ATP + dGDP <=> ADP + dGTP (R01857, EC 2.7.4.6). Catalysed by nucleoside-diphosphate kinase: GNG29_16650.
(5) New starting compound: CDP => dCDP. dCDP + Thioredoxin disulfide + H2O <=> Thioredoxin + CDP (R02024, EC 1.17.4.1). Catalysed by ribonucleoside-diphosphate reductase alpha chain: nrdA, nrdE; ribonucleoside-diphosphate reductase beta chain: nrdB, nrdF.
(6) dCDP <=> dCTP. ATP + dCDP <=> ADP + dCTP (R02326, EC 2.7.4.6). Catalysed by nucleoside-diphosphate kinase: GNG29_16650.
(7) New starting compound: UDP <=> dUDP. dUDP + Thioredoxin disulfide + H2O <=> Thioredoxin + UDP (R02018, EC 1.17.4.1). Catalysed by ribonucleoside-diphosphate reductase alpha chain: nrdA, nrdE; ribonucleoside-diphosphate reductase beta chain: nrdB, nrdF.
(8) dUDP <=> dUTP. ATP + dUDP <=> ADP + dUTP (R02331, EC 2.7.4.6). Catalysed by nucleoside-diphosphate kinase: GNG29_16650.

Pyrimidine deoxyribonucleotide biosynthesis, UDP => dTTP (module M00938, complete in this genome):
(1) UDP <=> dUDP. Reaction R02018 (nrdA, nrdE, nrdB, nrdF), as in step 7 of module M00053.
(2) dUDP <=> dUTP. Reaction R02331 (GNG29_16650), as in step 8 of module M00053.
(3) dUTP => dUMP. dUTP + H2O <=> dUMP + Diphosphate (R02100, EC 3.6.1.23). Catalysed by dUTP diphosphatase: GNG29_00435.
(4) dUMP => dTMP. dUMP + 5,10-Methylenetetrahydrofolate <=> Dihydrofolate + dTMP (R02101, EC 2.1.1.45). Catalysed by thymidylate synthase: thyA (GNG29_18525).
(5) dTMP => dTDP. ATP + dTMP <=> ADP + dTDP (R02094, EC 2.7.4.9). Catalysed by dTMP kinase: GNG29_08725.
(6) dTDP <=> dTTP. ATP + dTDP <=> ADP + dTTP (R02093, EC 2.7.4.6). Catalysed by nucleoside-diphosphate kinase: GNG29_16650.

Guanine ribonucleotide biosynthesis, IMP => GDP,GTP (module M00050, complete in this genome):
(1) IMP => Xanthosine 5'-phosphate. IMP + NAD+ + H2O <=> Xanthosine 5'-phosphate + NADH + H+ (R01130, EC 1.1.1.205). Catalysed by IMP dehydrogenase: guaB (GNG29_16575).
(2) Xanthosine 5'-phosphate => GMP. ATP + Xanthosine 5'-phosphate + Ammonia <=> AMP + Diphosphate + GMP (R01230, EC 6.3.5.2). Catalysed by GMP synthase (glutamine-hydrolysing): guaA (GNG29_16570). Alternatively: ATP + Xanthosine 5'-phosphate + L-Glutamine + H2O <=> AMP + Diphosphate + GMP + L-Glutamate (R01231, EC 6.3.5.2). Catalysed by GMP synthase (glutamine-hydrolysing): guaA.
(3) GMP <=> GDP. ATP + GMP <=> ADP + GDP (R00332, EC 2.7.4.8). Catalysed by guanylate kinase: GNG29_00395.
(4) GDP <=> GTP. ATP + GDP <=> ADP + GTP (R00330, EC 2.7.4.6). Catalysed by nucleoside-diphosphate kinase: GNG29_16650.

Pyrimidine ribonucleotide biosynthesis, UMP => UDP/UTP,CDP/CTP (module M00052, complete in this genome):
(1) UMP <=> UDP. ATP + UMP <=> ADP + UDP (R00158, EC 2.7.4.22). Catalysed by uridylate kinase: pyrH (GNG29_04315).
(2) UDP <=> UTP. ATP + UDP <=> ADP + UTP (R00156, EC 2.7.4.6). Catalysed by nucleoside-diphosphate kinase: GNG29_16650.
(3) UTP => CTP. ATP + UTP + Ammonia <=> ADP + Orthophosphate + CTP (R00571, EC 6.3.4.2). Catalysed by CTP synthase: pyrG (GNG29_18330). Alternatively: ATP + UTP + L-Glutamine + H2O <=> ADP + Orthophosphate + CTP + L-Glutamate (R00573, EC 6.3.4.2). Catalysed by CTP synthase: pyrG.
(4) CTP <=> CDP. ATP + CDP <=> ADP + CTP (R00570, EC 2.7.4.6). Catalysed by nucleoside-diphosphate kinase: GNG29_16650.

Adenine ribonucleotide degradation, AMP => Urate (module M00958, complete in this genome):
(1) AMP => IMP. Reaction R00181. No gene is listed for this step.
(2) IMP => Inosine. IMP + H2O <=> Inosine + Orthophosphate (R01126, EC 3.1.3.5, 3.1.3.-). Catalysed by 5'-nucleotidase: GNG29_06400; 5'/3'-nucleotidase: surE (GNG29_18225); 5'-nucleotidase / UDP-sugar diphosphatase: ushA (GNG29_05440); GMP/IMP 5'-nucleotidase: GNG29_21230.
(3) From the substrate of step 1: AMP => Adenosine. AMP + H2O <=> Adenosine + Orthophosphate (R00183, EC 3.1.3.5). Catalysed by 5'-nucleotidase: GNG29_06400; 5'/3'-nucleotidase: surE; 5'-nucleotidase / UDP-sugar diphosphatase: ushA.
(4) Adenosine => Inosine. Adenosine + H2O <=> Inosine + Ammonia (R01560, EC 3.5.4.4). Catalysed by adenosine deaminase: GNG29_10075; purine-nucleoside/S-methyl-5'-thioadenosine phosphorylase / adenosine deaminase: pgeF (GNG29_17015).
(5) Inosine <=> Hypoxanthine. Inosine + Orthophosphate <=> Hypoxanthine + alpha-D-Ribose 1-phosphate (R01863, EC 2.4.2.1). Catalysed by purine-nucleoside phosphorylase: deoD (GNG29_03445); purine-nucleoside/S-methyl-5'-thioadenosine phosphorylase / adenosine deaminase: pgeF; purine/pyrimidine-nucleoside phosphorylase: ppnP (GNG29_04960).
(6) Hypoxanthine => Xanthine. Hypoxanthine + NAD+ + H2O <=> Xanthine + NADH + H+ (R01768, EC 1.17.1.4). Catalysed by xanthine dehydrogenase YagR molybdenum-binding subunit: GNG29_04720; xanthine dehydrogenase YagS FAD-binding subunit: GNG29_04725; xanthine dehydrogenase YagT iron-sulfur-binding subunit: paoA (GNG29_04730).
(7) Xanthine => Urate. Xanthine + NAD+ + H2O <=> Urate + NADH + H+ (R02103, EC 1.17.1.4). Catalysed by xanthine dehydrogenase YagR molybdenum-binding subunit: GNG29_04720; xanthine dehydrogenase YagS FAD-binding subunit: GNG29_04725; xanthine dehydrogenase YagT iron-sulfur-binding subunit: paoA.

Adenine ribonucleotide biosynthesis, IMP => ADP,ATP (module M00049, complete in this genome):
(1) IMP => N6-(1,2-Dicarboxyethyl)-AMP. GTP + IMP + L-Aspartate <=> GDP + Orthophosphate + N6-(1,2-Dicarboxyethyl)-AMP (R01135, EC 6.3.4.4). Catalysed by adenylosuccinate synthase: GNG29_02305.
(2) N6-(1,2-Dicarboxyethyl)-AMP => AMP. N6-(1,2-Dicarboxyethyl)-AMP <=> Fumarate + AMP (R01083, EC 4.3.2.2). Catalysed by adenylosuccinate lyase: purB (GNG29_08895).
(3) AMP <=> ADP. ATP + AMP <=> 2 ADP (R00127, EC 2.7.4.3). Catalysed by adenylate kinase: GNG29_05415.
(4) ADP <=> ATP. ATP + NDP <=> ADP + Nucleoside triphosphate (R00331, EC 2.7.4.6). Catalysed by nucleoside-diphosphate kinase: GNG29_16650.

Guanine ribonucleotide degradation, GMP => Urate (module M00959, partly present):
(1) GMP => Guanosine. GMP + H2O <=> Guanosine + Orthophosphate (R01227, EC 3.1.3.5, 3.1.3.-). Catalysed by 5'-nucleotidase: GNG29_06400; 5'/3'-nucleotidase: surE; 5'-nucleotidase / UDP-sugar diphosphatase: ushA; GMP/IMP 5'-nucleotidase: GNG29_21230.
(2) Guanosine <=> Guanine. Guanosine + Orthophosphate <=> Guanine + alpha-D-Ribose 1-phosphate (R02147, EC 2.4.2.1). Catalysed by purine-nucleoside phosphorylase: deoD; purine-nucleoside/S-methyl-5'-thioadenosine phosphorylase / adenosine deaminase: pgeF; purine/pyrimidine-nucleoside phosphorylase: ppnP.
(3) Guanine => Xanthine. Reaction R01676. No gene is listed for this step.
(4) Xanthine => Urate. Reaction R02103 (GNG29_04720, GNG29_04725, paoA), as in step 7 of module M00958.

Further reactions:
* AMP => Adenine. AMP + H2O <=> Adenine + D-Ribose 5-phosphate (R00182, EC 3.2.2.4). Catalysed by AMP nucleosidase: GNG29_14700; pyrimidine/purine-5'-nucleotide nucleosidase: GNG29_18400.
* Adenine <=> AMP. AMP + Diphosphate <=> Adenine + 5-Phospho-alpha-D-ribose 1-diphosphate (R00190, EC 2.4.2.7). Catalysed by adenine phosphoribosyltransferase: GNG29_05390.
* Hypoxanthine => IMP. IMP + Diphosphate <=> Hypoxanthine + 5-Phospho-alpha-D-ribose 1-diphosphate (R01132, EC 2.4.2.8). Catalysed by hypoxanthine phosphoribosyltransferase: GNG29_04135.
* GMP => IMP. IMP + Ammonia + NADP+ <=> GMP + NADPH + H+ (R01134, EC 1.7.1.7). Catalysed by GMP reductase: GNG29_04015.
* dGTP => Deoxyguanosine. dGTP + H2O <=> Deoxyguanosine + Triphosphate (R01856, EC 3.1.5.1). Catalysed by dGTPase: GNG29_04270.
* dGMP => Deoxyguanosine. dGMP + H2O <=> Deoxyguanosine + Orthophosphate (R01968, EC 3.1.3.5, 3.1.3.89). Catalysed by 5'-nucleotidase: GNG29_06400; 5'/3'-nucleotidase: surE; 5'-deoxynucleotidase: GNG29_15820; 5'-nucleotidase / UDP-sugar diphosphatase: ushA.
* Deoxyguanosine <=> Guanine. Deoxyguanosine + Orthophosphate <=> Guanine + 2-Deoxy-D-ribose 1-phosphate (R01969, EC 2.4.2.1). Catalysed by purine-nucleoside phosphorylase: deoD.
* Guanine => GMP. GMP + Diphosphate <=> Guanine + 5-Phospho-alpha-D-ribose 1-diphosphate (R01229, EC 2.4.2.22, 2.4.2.8). Catalysed by hypoxanthine phosphoribosyltransferase: GNG29_04135; xanthine phosphoribosyltransferase: GNG29_04635.
* dGMP <=> dGDP. ATP + dGMP <=> ADP + dGDP (R02090, EC 2.7.4.8). Catalysed by guanylate kinase: GNG29_00395.
* CMP => Cytosine. CMP + H2O <=> Cytosine + D-Ribose 5-phosphate (R00510, EC 3.2.2.10). Catalysed by pyrimidine/purine-5'-nucleotide nucleosidase: GNG29_18400.
* Cytosine => Uracil. Cytosine + H2O <=> Uracil + Ammonia (R00974, EC 3.5.4.1). Catalysed by cytosine/creatinine deaminase: codA (GNG29_21125).
* Uracil => UMP. UMP + Diphosphate <=> Uracil + 5-Phospho-alpha-D-ribose 1-diphosphate (R00966, EC 2.4.2.9). Catalysed by uracil phosphoribosyltransferase: GNG29_16500.
* UMP => Uridine. UMP + H2O <=> Uridine + Orthophosphate (R00963, EC 3.1.3.5). Catalysed by 5'-nucleotidase: GNG29_06400; 5'/3'-nucleotidase: surE; 5'-nucleotidase / UDP-sugar diphosphatase: ushA.
* Uridine => UMP. ATP + Uridine <=> ADP + UMP (R00964, EC 2.7.1.48). Catalysed by uridine kinase: GNG29_15010.
* UMP => Uracil. UMP + H2O <=> Uracil + D-Ribose 5-phosphate (R12955, EC 3.2.2.10). Catalysed by pyrimidine/purine-5'-nucleotide nucleosidase: GNG29_18400.
* Uridine => UMP. GTP + Uridine <=> GDP + UMP (R00968, EC 2.7.1.48). Catalysed by uridine kinase: GNG29_15010.
* Uridine => Uracil. Uridine + H2O <=> Uracil + D-Ribose (R01080, EC 3.2.2.3, 3.2.2.8). Catalysed by pyrimidine-specific ribonucleoside hydrolase: rihA (GNG29_06305).
* Uridine <=> Uracil. Uridine + Orthophosphate <=> Uracil + alpha-D-Ribose 1-phosphate (R01876, EC 2.4.2.2, 2.4.2.3). Catalysed by uridine phosphorylase: GNG29_21960; purine/pyrimidine-nucleoside phosphorylase: ppnP.
* CMP => Cytidine. CMP + H2O <=> Cytidine + Orthophosphate (R00511, EC 3.1.3.5). Catalysed by 5'-nucleotidase: GNG29_06400; 5'/3'-nucleotidase: surE; 5'-nucleotidase / UDP-sugar diphosphatase: ushA.
* Cytidine => CMP. ATP + Cytidine <=> ADP + CMP (R00513, EC 2.7.1.48). Catalysed by uridine kinase: GNG29_15010.
* CMP <=> CDP. ATP + CMP <=> ADP + CDP (R00512, EC 2.7.4.25). Catalysed by CMP/dCMP kinase: GNG29_07735.
* Cytidine => CMP. GTP + Cytidine <=> GDP + CMP (R00517, EC 2.7.1.48). Catalysed by uridine kinase: GNG29_15010.
* Cytidine => Uridine. Cytidine + H2O <=> Uridine + Ammonia (R01878, EC 3.5.4.5). Catalysed by cytidine deaminase: cdd (GNG29_15315).
* Cytidine => Cytosine. Cytidine + H2O <=> Cytosine + D-Ribose (R02137, EC 3.2.2.8). Catalysed by pyrimidine-specific ribonucleoside hydrolase: rihA.
* Cytidine <=> Cytosine. Cytidine + Orthophosphate <=> Cytosine + alpha-D-Ribose 1-phosphate (R02296, EC 2.4.2.2). Catalysed by purine/pyrimidine-nucleoside phosphorylase: ppnP.
* dCTP => dCMP. dCTP + H2O <=> dCMP + Diphosphate (R01668, EC 3.6.1.65). Catalysed by (d)CTP diphosphatase: GNG29_09360.
* dUMP => dUDP. ATP + dUMP <=> ADP + dUDP (R02098, EC 2.7.4.9). Catalysed by dTMP kinase: GNG29_08725.
* dUMP => Deoxyuridine. dUMP + H2O <=> Deoxyuridine + Orthophosphate (R02102, EC 3.1.3.5, 3.1.3.89). Catalysed by 5'-nucleotidase: GNG29_06400; 5'/3'-nucleotidase: surE; 5'-deoxynucleotidase: GNG29_15820; 5'-nucleotidase / UDP-sugar diphosphatase: ushA.
* Deoxyuridine => dUMP. ATP + Deoxyuridine <=> ADP + dUMP (R02099, EC 2.7.1.21). Catalysed by thymidine kinase: GNG29_12680.
* dCMP => Deoxycytidine. dCMP + H2O <=> Deoxycytidine + Orthophosphate (R01664, EC 3.1.3.5, 3.1.3.89). Catalysed by 5'-nucleotidase: GNG29_06400; 5'/3'-nucleotidase: surE; 5'-deoxynucleotidase: GNG29_15820; 5'-nucleotidase / UDP-sugar diphosphatase: ushA.
* dCMP <=> dCDP. ATP + dCMP <=> ADP + dCDP (R01665, EC 2.7.4.25). Catalysed by CMP/dCMP kinase: GNG29_07735.
* Deoxycytidine => Deoxyuridine. Deoxycytidine + H2O <=> Deoxyuridine + Ammonia (R02485, EC 3.5.4.5). Catalysed by cytidine deaminase: cdd.
* dCTP => dUTP. dCTP + H2O <=> dUTP + Ammonia (R02325, EC 3.5.4.13). Catalysed by dCTP deaminase: GNG29_15005.
* dTMP => Thymidine. dTMP + H2O <=> Thymidine + Orthophosphate (R01569, EC 3.1.3.5, 3.1.3.89). Catalysed by 5'-nucleotidase: GNG29_06400; 5'/3'-nucleotidase: surE; 5'-deoxynucleotidase: GNG29_15820; 5'-nucleotidase / UDP-sugar diphosphatase: ushA.
* Thymidine => dTMP. ATP + Thymidine <=> ADP + dTMP (R01567, EC 2.7.1.21). Catalysed by thymidine kinase: GNG29_12680.
* dTMP => Thymine. dTMP + H2O <=> Thymine + 2-Deoxy-D-ribose 1-phosphate (R12956, EC 3.2.2.10). Catalysed by pyrimidine/purine-5'-nucleotide nucleosidase: GNG29_18400.
* Thymidine <=> Thymine. Thymidine + Orthophosphate <=> Thymine + 2-Deoxy-D-ribose 1-phosphate (R01570, EC 2.4.2.2, 2.4.2.4). Catalysed by thymidine phosphorylase: deoA (GNG29_03435); purine/pyrimidine-nucleoside phosphorylase: ppnP.
* dTTP => dTMP. dTTP + H2O <=> dTMP + Diphosphate (R11323, EC 3.6.1.9). Catalysed by nucleoside triphosphate diphosphatase: mazG (GNG29_18335).
* Inosine <=> IMP. ATP + Inosine <=> ADP + IMP (R01131, EC 2.7.1.73). Catalysed by inosine kinase: GNG29_05425.
* Adenosine <=> Adenine. Adenosine + Orthophosphate <=> Adenine + alpha-D-Ribose 1-phosphate (R01561, EC 2.4.2.1). Catalysed by purine-nucleoside phosphorylase: deoD; purine-nucleoside/S-methyl-5'-thioadenosine phosphorylase / adenosine deaminase: pgeF; purine/pyrimidine-nucleoside phosphorylase: ppnP.
* Xanthine => Xanthosine 5'-phosphate. Xanthosine 5'-phosphate + Diphosphate <=> Xanthine + 5-Phospho-alpha-D-ribose 1-diphosphate (R02142, EC 2.4.2.22, 2.4.2.8). Catalysed by hypoxanthine phosphoribosyltransferase: GNG29_04135; xanthine phosphoribosyltransferase: GNG29_04635.
* Xanthosine 5'-phosphate => Xanthosine. Xanthosine 5'-phosphate + H2O <=> Xanthosine + Orthophosphate (R02719, EC 3.1.3.5). Catalysed by 5'-nucleotidase: GNG29_06400; 5'/3'-nucleotidase: surE; 5'-nucleotidase / UDP-sugar diphosphatase: ushA.
* Xanthosine <=> Xanthine. Xanthosine + Orthophosphate <=> Xanthine + alpha-D-Ribose 1-phosphate (R02297, EC 2.4.2.1). Catalysed by purine-nucleoside phosphorylase: deoD; purine/pyrimidine-nucleoside phosphorylase: ppnP.
* ATP => AMP. ATP + H2O <=> AMP + Diphosphate (R00087, EC 3.6.1.9). Catalysed by nucleoside triphosphate diphosphatase: mazG.
* ATP => dATP. ATP + Formate <=> dATP + CO2 + H2O (R11634, EC 1.1.98.6). Catalysed by ribonucleoside-triphosphate reductase (formate): nrdD (GNG29_02645).
* GTP => GMP. GTP + H2O <=> GMP + Diphosphate (R00426, EC 3.6.1.9). Catalysed by nucleoside triphosphate diphosphatase: mazG.
* GTP => dGTP. GTP + Formate <=> dGTP + CO2 + H2O (R11633, EC 1.1.98.6). Catalysed by ribonucleoside-triphosphate reductase (formate): nrdD.
* UTP => UMP. UTP + H2O <=> UMP + Diphosphate (R00662, EC 3.6.1.9). Catalysed by nucleoside triphosphate diphosphatase: mazG.
* UTP => dUTP. UTP + Formate <=> dUTP + CO2 + H2O (R11635, EC 1.1.98.6). Catalysed by ribonucleoside-triphosphate reductase (formate): nrdD.
* CTP => CMP. CTP + H2O <=> CMP + Diphosphate (R00515, EC 3.6.1.65, 3.6.1.9). Catalysed by nucleoside triphosphate diphosphatase: mazG; (d)CTP diphosphatase: GNG29_09360.
* CTP => dCTP. CTP + Formate <=> dCTP + CO2 + H2O (R11636, EC 1.1.98.6). Catalysed by ribonucleoside-triphosphate reductase (formate): nrdD.
* Guanosine <=> GMP. ATP + Guanosine <=> ADP + GMP (R01228, EC 2.7.1.73). Catalysed by inosine kinase: GNG29_05425.
* XTP => Xanthosine 5'-phosphate. XTP + H2O <=> Xanthosine 5'-phosphate + Diphosphate (R02720, EC 3.6.1.66). Catalysed by XTP/dITP diphosphohydrolase: GNG29_19080.
* dIDP <=> dITP. ATP + dIDP <=> ADP + dITP (R03530, EC 2.7.4.6). Catalysed by nucleoside-diphosphate kinase: GNG29_16650.
* dITP => 2'-Deoxyinosine 5'-phosphate. dITP + H2O <=> 2'-Deoxyinosine 5'-phosphate + Diphosphate (R03531, EC 3.6.1.66). Catalysed by XTP/dITP diphosphohydrolase: GNG29_19080.
* 2'-Deoxyinosine 5'-phosphate => Deoxyinosine. 2'-Deoxyinosine 5'-phosphate + H2O <=> Deoxyinosine + Orthophosphate (R12958, EC 3.1.3.5, 3.1.3.89). Catalysed by 5'-nucleotidase: GNG29_06400; 5'/3'-nucleotidase: surE; 5'-deoxynucleotidase: GNG29_15820; 5'-nucleotidase / UDP-sugar diphosphatase: ushA.
* Deoxyinosine <=> Hypoxanthine. Deoxyinosine + Orthophosphate <=> Hypoxanthine + 2-Deoxy-D-ribose 1-phosphate (R02748, EC 2.4.2.1). Catalysed by purine-nucleoside phosphorylase: deoD.
* XTP => XDP. XTP + H2O <=> XDP + Orthophosphate (R12589, EC 3.6.1.73). Catalysed by inosine/xanthosine triphosphatase: yjjX (GNG29_03495).
* ITP => IDP. ITP + H2O <=> IDP + Orthophosphate (R00719, EC 3.6.1.73). Catalysed by inosine/xanthosine triphosphatase: yjjX.
* IDP <=> ITP. ATP + IDP <=> ADP + ITP (R00722, EC 2.7.4.6). Catalysed by nucleoside-diphosphate kinase: GNG29_16650.
* dAMP <=> dADP. ATP + dAMP <=> ADP + dADP (R01547, EC 2.7.4.3). Catalysed by adenylate kinase: GNG29_05415.
* dAMP => Deoxyadenosine. dAMP + H2O <=> Deoxyadenosine + Orthophosphate (R02088, EC 3.1.3.5, 3.1.3.89). Catalysed by 5'-nucleotidase: GNG29_06400; 5'/3'-nucleotidase: surE; 5'-deoxynucleotidase: GNG29_15820; 5'-nucleotidase / UDP-sugar diphosphatase: ushA.
* Deoxyadenosine => Deoxyinosine. Deoxyadenosine + H2O <=> Deoxyinosine + Ammonia (R02556, EC 3.5.4.4). Catalysed by adenosine deaminase: GNG29_10075.
* Deoxyadenosine <=> Adenine. Deoxyadenosine + Orthophosphate <=> Adenine + 2-Deoxy-D-ribose 1-phosphate (R02557, EC 2.4.2.1). Catalysed by purine-nucleoside phosphorylase: deoD.

Modules complete in this genome:
* Adenine ribonucleotide biosynthesis, IMP => ADP,ATP (M00049)
* Guanine ribonucleotide biosynthesis, IMP => GDP,GTP (M00050)
* Pyrimidine ribonucleotide biosynthesis, UMP => UDP/UTP,CDP/CTP (M00052)
* Deoxyribonucleotide biosynthesis, ADP/GDP/CDP/UDP => dATP/dGTP/dCTP/dUTP (M00053)
* Pyrimidine deoxyribonucleotide biosynthesis, UDP => dTTP (M00938)
* Adenine ribonucleotide degradation, AMP => Urate (M00958)
